AGORA2 Helicobacter pylori 2018: Glycerophospholipid metabolism
Organism: Helicobacter pylori 2018
148 reactions and 33 genes.
Reactions are grouped by the subsystem they have in other AGORA2 strains.

reaction | equation | compartment | EC | gene rule | PMID
AHCYSNS: S-adenosylhomocysteine nucleosidase | S-Adenosyl-L-homocysteine + H2O → Adenine + S-Ribosyl-L-homocysteine | cytoplasm | 3.2.2.9 | - | -
AIHPDCOATA: 14-methyl-hexa-decanoyl-ACP[acyl-carrier-protein] transferase | 14-methyl-hexa-decanoyl-ACP + CoA ⇌ acyl carrier protein + fa12coa,Anteiso-C17:0 CoA Anteisoheptadecanoyl-CoA | cytoplasm | 2.3.1.180 | HP2018_RS00480 or WP_001198988.1 | -
2MBCOATA: 2-methylbutanoyl-CoA[acyl-carrier-protein] transferase | 2-methylbutanoyl-CoA(4-) + acyl carrier protein ⇌ 2-methylbutanoyl-ACP,2-methylbutyryl-ACP + CoA | cytoplasm | 2.3.1.180 | HP2018_RS00480 or WP_001198988.1 | -
AIPDCOATA: 12-methyl-tetra-decanoyl-ACP[acyl-carrier-protein] transferase | 12-methyl-tetra-decanoyl-ACP + CoA ⇌ acyl carrier protein + fa4coa,Anteiso-C15:0 CoA Anteisopentadecanoyl-CoA | cytoplasm | 2.3.1.180 | WP_001198988.1 or HP2018_RS00480 | -
IBCOATA: 2-methylpropionyl-CoA[acyl-carrier-protein] transferase | acyl carrier protein + isobutyryl-CoA(4-) ⇌ 2-methylpropionyl-ACP,isobutyryl-ACP + CoA | cytoplasm | 2.3.1.180 | WP_001198988.1 or HP2018_RS00480 | -
IHDCOATA: 14-methyl-pentadecanoyl-ACP[acyl-carrier-protein] transferase | 14-methyl-pentadecanoyl-ACP + CoA ⇌ acyl carrier protein + fa6coa,Iso-C16:0 CoA Isohexadecanoyl-CoA | cytoplasm | 2.3.1.180 | HP2018_RS00480 or WP_001198988.1 | -
IHPDCOATA: 15-methyl-hexa-decanoyl-ACP[acyl-carrier-protein] transferase | 15-methyl-hexa-decanoyl-ACP + CoA ⇌ acyl carrier protein + fa11coa, Iso-C17:0 CoA Isoheptadecanoyl-CoA | cytoplasm | 2.3.1.180 | HP2018_RS00480 or WP_001198988.1 | -
IPDCOATA: 13-methyl-tetra-decanoyl-ACP[acyl-carrier-protein] transferase | 13-methyl-tetra-decanoyl-ACP + CoA ⇌ acyl carrier protein + fa3coa,Iso-C15:0 CoA Isopentadecanoyl-CoA | cytoplasm | 2.3.1.180 | WP_001198988.1 or HP2018_RS00480 | -
ITDCOATA: 12-methyl-tridecanoyl-ACP[acyl-carrier-protein] transferase | 12-methyl-tridecanoyl-ACP + CoA ⇌ acyl carrier protein + fa1coa,Iso-C14:0 CoA Isotetradecanoyl-CoA | cytoplasm | 2.3.1.180 | WP_001198988.1 or HP2018_RS00480 | -
IVCOATA: 3-methylbutanoyl-CoA[acyl-carrier-protein] transferase | acyl carrier protein + Isovaleryl-CoA ⇌ 3-methylbutanoyl-ACP,isovaleryl-ACP + CoA | cytoplasm | 2.3.1.180 | WP_001198988.1 or HP2018_RS00480 | -
MACPMT: Malonyl CoAacyl carrier protein S malonyltransferase | acyl carrier protein + Malonyl-CoA → CoA + Malonyl-[acyl-carrier protein] | cytoplasm | - | WP_001198988.1 or HP2018_RS00480 | -
PMTCOATA: hexadecanoyl-ACP[acyl-carrier-protein] transferase | CoA + Palmitoyl-ACP (n-C16:0ACP) ⇌ acyl carrier protein + Palmitoyl-CoA (n-C16:0CoA) | cytoplasm | 2.3.1.180 | HP2018_RS00480 or WP_001198988.1 | -
STCOATA: stearyl-ACP[acyl-carrier-protein] transferase | CoA + Octadecanoyl-ACP (n-C18:0ACP) ⇌ acyl carrier protein + Stearoyl-CoA (n-C18:0CoA) | cytoplasm | 2.3.1.180 | HP2018_RS00480 or WP_001198988.1 | -
TDCOATA: tetradecanoyl-ACP[acyl-carrier-protein] transferase | CoA + Myristoyl-ACP (n-C14:0ACP) ⇌ acyl carrier protein + Tetradecanoyl-CoA (n-C14:0CoA) | cytoplasm | 2.3.1.180 | HP2018_RS00480 or WP_001198988.1 | -
ACOAAGPAT140: myristoyl-1-acylglycerol-3-phosphate O-acyltransferase | 1-tetradecanoyl-sn-glycerol 3-phosphate + Tetradecanoyl-CoA (n-C14:0CoA) → CoA + 1,2-ditetradecanoyl-sn-glycerol 3-phosphate | cytoplasm | 2.3.1.51 | HP2018_RS06455 or WP_000841634.1 | -
DASYN140: CDP-diacylglycerol synthetase (n-C14:0) | CTP + H+ + 1,2-ditetradecanoyl-sn-glycerol 3-phosphate → CDP-1,2-ditetradecanoylglycerol + Diphosphate | cytoplasm | 2.7.7.41 | WP_000656957.1 or HP2018_RS01090 | -
CDAPPA140: CDP-Diacylglycerol pyrophostatase (n-C14:0) | CDP-1,2-ditetradecanoylglycerol + H2O → CMP + 2 H+ + 1,2-ditetradecanoyl-sn-glycerol 3-phosphate | cytoplasm | 3.6.1.26 | HP2018_RS04160 | -
PGSA140: Phosphatidylglycerol synthase (n-C14:0) | CDP-1,2-ditetradecanoylglycerol + Glycerol 3-phosphate → CMP + H+ + Phosphatidylglycerophosphate (ditetradecanoyl, n-C14:0) | cytoplasm | 2.7.8.5 | HP2018_RS02145 or WP_000866199.1 | -
PGPP140: phosphatidylglycerol phosphate phosphatase (n-C14:0) | H2O + Phosphatidylglycerophosphate (ditetradecanoyl, n-C14:0) → Phosphatidylglycerol (ditetradecanoyl, n-C14:0) + phosphate | cytoplasm | 3.1.3.27 | WP_000357115.1 or HP2018_RS03500 | -
CLPNS140: myristoyl-cardiolipin synthase | 2 Phosphatidylglycerol (ditetradecanoyl, n-C14:0) ⇌ cardiolipin (tetratetradecanoyl, n-C14:0) + Glycerol | cytoplasm | 2.7.8.- | HP2018_RS00960 | -
CLPNS160: palmitoyl-cardiolipin synthase | 2 Phosphatidylglycerol (dihexadecanoyl, n-C16:0) ⇌ cardiolipin (tetrahexadecanoyl, n-C16:0) + Glycerol | cytoplasm | 2.7.8.- | HP2018_RS00960 | -
CLPNS180: stearoyl-cardiolipin synthase | 2 Phosphatidylglycerol (dioctadecanoyl, n-C18:0) ⇌ cardiolipin (tetraoctadecanoyl, n-C18:0) + Glycerol | cytoplasm | 2.7.8.- | HP2018_RS00960 | -
CLPNSAI15: anteisopentadecanoyl-cardiolipin synthase | 2 Phosphatidylglycerol (12-methyl-tetradecanoyl, anteiso-C15) ⇌ cardiolipin (12-methyl-tetradecanoyl, anteiso-C15) + Glycerol | cytoplasm | 2.7.8.- | HP2018_RS00960 | -
CLPNSAI17: anteisoheptadecanoyl-cardiolipin synthase | 2 Phosphatidylglycerol (14-methyl-hexadecanoyl, anteiso-C17) ⇌ cardiolipin (14-methyl-hexadecanoyl, anteiso-C17) + Glycerol | cytoplasm | 2.7.8.- | HP2018_RS00960 | -
CLPNSI14: isotetradecanoyl-cardiolipin synthase | 2 Phosphatidylglycerol (12-methyltridecanoyl, iso-C14) ⇌ cardiolipin (12-methyl-tridecanoyl, iso-C14) + Glycerol | cytoplasm | 2.7.8.- | HP2018_RS00960 | -
CLPNSI15: isopentadecanoyl-cardiolipin synthase | 2 Phosphatidylglycerol (13-methyltetradecanoyl, iso-C15) ⇌ cardiolipin (13-methyl-tetradecanoyl, iso-C15) + Glycerol | cytoplasm | 2.7.8.- | HP2018_RS00960 | -
CLPNSI16: isohexadecanoyl-cardiolipin synthase | 2 Phosphatidylglycerol (14-methylpentadecanoyl, iso-C16) ⇌ cardiolipin (14-methyl-pentadecanoyl, iso-C16) + Glycerol | cytoplasm | 2.7.8.- | HP2018_RS00960 | -
CLPNSI17: isoheptadecanoyl-cardiolipin synthase | 2 Phosphatidylglycerol (15-methyl-hexadecanoyl, iso-C17) ⇌ cardiolipin (15-methyl-hexadecanoyl, iso-C17) + Glycerol | cytoplasm | 2.7.8.- | HP2018_RS00960 | -
PSSA140: Phosphatidylserine syntase (n-C14:0) | CDP-1,2-ditetradecanoylglycerol + L-serine → CMP + H+ + phosphatidylserine (ditetradecanoyl, n-C14:0) | cytoplasm | 2.7.8.8 | HP2018_RS01875 or WP_001122213.1 | -
PSD140: Phosphatidylserine decarboxylase (n-C14:0) | H+ + phosphatidylserine (ditetradecanoyl, n-C14:0) → CO2 + phosphatidylethanolamine (ditetradecanoyl, n-C14:0) | cytoplasm | 4.1.1.65 | WP_000226151.1 | -
ACOAAGPAT180: stearoyl-1-acylglycerol-3-phosphate O-acyltransferase | 1-octadecanoyl-sn-glycerol 3-phosphate + Stearoyl-CoA (n-C18:0CoA) → CoA + 1,2-dioctadecanoyl-sn-glycerol 3-phosphate | cytoplasm | 2.3.1.51 | HP2018_RS06455 or WP_000841634.1 | -
DASYN180: CDP-diacylglycerol synthetase (n-C18:0) | CTP + H+ + 1,2-dioctadecanoyl-sn-glycerol 3-phosphate → CDP-1,2-dioctadecanoylglycerol + Diphosphate | cytoplasm | 2.7.7.41 | WP_000656957.1 or HP2018_RS01090 | -
CDAPPA180: CDP-Diacylglycerol pyrophostatase (n-C18:0) | CDP-1,2-dioctadecanoylglycerol + H2O → CMP + 2 H+ + 1,2-dioctadecanoyl-sn-glycerol 3-phosphate | cytoplasm | 3.6.1.26 | HP2018_RS04160 | -
PGSA180: Phosphatidylglycerol synthase (n-C18:0) | CDP-1,2-dioctadecanoylglycerol + Glycerol 3-phosphate → CMP + H+ + Phosphatidylglycerophosphate (dioctadecanoyl, n-C18:0) | cytoplasm | 2.7.8.5 | HP2018_RS02145 or WP_000866199.1 | -
PGPP180: phosphatidylglycerol phosphate phosphatase (n-C18:0) | H2O + Phosphatidylglycerophosphate (dioctadecanoyl, n-C18:0) → Phosphatidylglycerol (dioctadecanoyl, n-C18:0) + phosphate | cytoplasm | 3.1.3.27 | HP2018_RS03500 or WP_000357115.1 | -
PSSA180: Phosphatidylserine syntase (n-C18:0) | CDP-1,2-dioctadecanoylglycerol + L-serine → CMP + H+ + phosphatidylserine (dioctadecanoyl, n-C18:0) | cytoplasm | 2.7.8.8 | WP_001122213.1 or HP2018_RS01875 | -
PSD180: Phosphatidylserine decarboxylase (n-C18:0) | H+ + phosphatidylserine (dioctadecanoyl, n-C18:0) → CO2 + phosphatidylethanolamine (dioctadecanoyl, n-C18:0) | cytoplasm | 4.1.1.65 | WP_000226151.1 | -
ACOAAGPAT160: palmitoyl-1-acylglycerol-3-phosphate O-acyltransferase | 1-hexadecanoyl-sn-glycerol 3-phosphate + Palmitoyl-CoA (n-C16:0CoA) → CoA + 1,2-dihexadecanoyl-sn-glycerol 3-phosphate | cytoplasm | 2.3.1.51 | HP2018_RS06455 or WP_000841634.1 | -
DASYN160: CDP-diacylglycerol synthetase (n-C16:0) | CTP + H+ + 1,2-dihexadecanoyl-sn-glycerol 3-phosphate → CDP-1,2-dihexadecanoylglycerol + Diphosphate | cytoplasm | 2.7.7.41 | HP2018_RS01090 or WP_000656957.1 | -
CDAPPA160: CDP-Diacylglycerol pyrophostatase (n-C16:0) | CDP-1,2-dihexadecanoylglycerol + H2O → CMP + 2 H+ + 1,2-dihexadecanoyl-sn-glycerol 3-phosphate | cytoplasm | 3.6.1.26 | HP2018_RS04160 | -
PGSA160: Phosphatidylglycerol synthase (n-C16:0) | CDP-1,2-dihexadecanoylglycerol + Glycerol 3-phosphate → CMP + H+ + Phosphatidylglycerophosphate (dihexadecanoyl, n-C16:0) | cytoplasm | 2.7.8.5 | WP_000866199.1 or HP2018_RS02145 | -
PGPP160: phosphatidylglycerol phosphate phosphatase (n-C16:0) | H2O + Phosphatidylglycerophosphate (dihexadecanoyl, n-C16:0) → Phosphatidylglycerol (dihexadecanoyl, n-C16:0) + phosphate | cytoplasm | 3.1.3.27 | WP_000357115.1 or HP2018_RS03500 | -
PSSA160: Phosphatidylserine syntase (n-C16:0) | CDP-1,2-dihexadecanoylglycerol + L-serine → CMP + H+ + phosphatidylserine (dihexadecanoyl, n-C16:0) | cytoplasm | 2.7.8.8 | WP_001122213.1 or HP2018_RS01875 | -
PSD160: Phosphatidylserine decarboxylase (n-C16:0) | H+ + phosphatidylserine (dihexadecanoyl, n-C16:0) → CO2 + phosphatidylethanolamine (dihexadecanoyl, n-C16:0) | cytoplasm | 4.1.1.65 | WP_000226151.1 | -
ACOAAGPATI14: isotetradecanoyl-1-acylglycerol-3-phosphate O-acyltransferase | 1-isotetradecanoyl-sn-glycerol 3-phosphate (12-methyl-tridecanoyl, iso-C14) + fa1coa,Iso-C14:0 CoA Isotetradecanoyl-CoA → CoA + H+ + 1,2-diisotetradecanoyl-sn-glycerol 3-phosphate (12-methyl-tridecanoyl, iso-C14) | cytoplasm | 2.3.1.51 | WP_000841634.1 or HP2018_RS06455 | -
DASYNI14: isotetradecanoyl-phosphatidate cytidylyltransferase | CTP + H+ + 1,2-diisotetradecanoyl-sn-glycerol 3-phosphate (12-methyl-tridecanoyl, iso-C14) → CDP-1,2-diisotetradecanoylglycerol (12-methyl-tridecanoyl, iso-C14) + Diphosphate | cytoplasm | 2.7.7.41 | WP_000656957.1 or HP2018_RS01090 | -
PGSAI14: isotetradecanoyl-CDPdiacylglycerolsn-glycerol-3-phosphate 3-phosphatidyltransferase | CDP-1,2-diisotetradecanoylglycerol (12-methyl-tridecanoyl, iso-C14) + Glycerol 3-phosphate → CMP + H+ + Phosphatidylglycerophosphate (12-methyltridecanoyl, iso-C14) | cytoplasm | 2.7.8.5 | HP2018_RS02145 or WP_000866199.1 | -
PGPPI14: isotetradecanoyl-Phosphatidylglycerophosphate phosphohydrolase | H2O + Phosphatidylglycerophosphate (12-methyltridecanoyl, iso-C14) → Phosphatidylglycerol (12-methyltridecanoyl, iso-C14) + phosphate | cytoplasm | 3.1.3.27 | HP2018_RS03500 or WP_000357115.1 | -
PSSAI14: isotetradecanoyl-CDPdiacylglycerol-serine O-phosphatidyltransferase | CDP-1,2-diisotetradecanoylglycerol (12-methyl-tridecanoyl, iso-C14) + L-serine → CMP + H+ + Phosphatidylserine (12-methyl-tridecanoyl, iso-C14) | cytoplasm | 2.7.8.8 | WP_001122213.1 or HP2018_RS01875 | -
PSDI14: isotetradecanoyl-phosphatidylserine decarboxylase | H+ + Phosphatidylserine (12-methyl-tridecanoyl, iso-C14) → CO2 + Phosphatidylethanolamine (12-methyl-tridecanoyl, iso-C14) | cytoplasm | 4.1.1.65 | WP_000226151.1 | -
G3PATI14: isotetradecanoyl-glycerol-3-phosphate O-acyltransferase | Glycerol 3-phosphate + H+ + fa1coa,Iso-C14:0 CoA Isotetradecanoyl-CoA → 1-isotetradecanoyl-sn-glycerol 3-phosphate (12-methyl-tridecanoyl, iso-C14) + CoA | cytoplasm | 2.3.1.15 | WP_001899906.1 or (HP2018_RS07115 and HP2018_RS01015) | -
ACOAAGPATI15: isopentadecanoyl-1-acylglycerol-3-phosphate O-acyltransferase | 1-isopentadecanoyl-sn-glycerol 3-phosphate (13-methyl-tetradecanoyl, iso-C15) + fa3coa,Iso-C15:0 CoA Isopentadecanoyl-CoA → CoA + H+ + 1,2-diisopentadecanoyl-sn-glycerol 3-phosphate (13-methyl-tetradecanoyl, iso-C15) | cytoplasm | 2.3.1.51 | WP_000841634.1 or HP2018_RS06455 | -
DASYNI15: isopentadecanoyl-phosphatidate cytidylyltransferase | CTP + H+ + 1,2-diisopentadecanoyl-sn-glycerol 3-phosphate (13-methyl-tetradecanoyl, iso-C15) → CDP-1,2-diisopentadecanoylglycerol (13-methyl-tetradecanoyl, iso-C15) + Diphosphate | cytoplasm | 2.7.7.41 | HP2018_RS01090 or WP_000656957.1 | -
PGSAI15: isopentadecanoyl-CDPdiacylglycerolsn-glycerol-3-phosphate 3-phosphatidyltransferase | CDP-1,2-diisopentadecanoylglycerol (13-methyl-tetradecanoyl, iso-C15) + Glycerol 3-phosphate → CMP + H+ + Phosphatidylglycerophosphate (13-methyltetradecanoyl, iso-C15) | cytoplasm | 2.7.8.5 | WP_000866199.1 or HP2018_RS02145 | -
PGPPI15: isopentadecanoyl-Phosphatidylglycerophosphate phosphohydrolase | H2O + Phosphatidylglycerophosphate (13-methyltetradecanoyl, iso-C15) → Phosphatidylglycerol (13-methyltetradecanoyl, iso-C15) + phosphate | cytoplasm | 3.1.3.27 | WP_000357115.1 or HP2018_RS03500 | -
PSSAI15: isopentadecanoyl-CDPdiacylglycerol-serine O-phosphatidyltransferase | CDP-1,2-diisopentadecanoylglycerol (13-methyl-tetradecanoyl, iso-C15) + L-serine → CMP + H+ + Phosphatidylserine (13-methyl-tetradecanoyl, iso-C15) | cytoplasm | 2.7.8.8 | WP_001122213.1 or HP2018_RS01875 | -
PSDI15: isopentadecanoyl-phosphatidylserine decarboxylase | H+ + Phosphatidylserine (13-methyl-tetradecanoyl, iso-C15) → CO2 + Phosphatidylethanolamine (13-methyl-tetradecanoyl, iso-C15) | cytoplasm | 4.1.1.65 | WP_000226151.1 | -
G3PATI15: isopentadecanoyl-glycerol-3-phosphate O-acyltransferase | Glycerol 3-phosphate + H+ + fa3coa,Iso-C15:0 CoA Isopentadecanoyl-CoA → 1-isopentadecanoyl-sn-glycerol 3-phosphate (13-methyl-tetradecanoyl, iso-C15) + CoA | cytoplasm | 2.3.1.15 | WP_001899906.1 or (HP2018_RS07115 and HP2018_RS01015) | -
ACOAAGPATI17: isoheptadecanoyl-1-acylglycerol-3-phosphate O-acyltransferase | 1-isoheptadecanoyl-sn-glycerol 3-phosphate (15-methyl-hexadecanoyl, iso-C17) + fa11coa, Iso-C17:0 CoA Isoheptadecanoyl-CoA → CoA + 1,2-diisoheptadecanoyl-sn-glycerol 3-phosphate (15-methyl-hexadecanoyl, iso-C17) | cytoplasm | 2.3.1.51 | HP2018_RS06455 or WP_000841634.1 | -
DASYNI17: isoheptadecanoyl-phosphatidate cytidylyltransferase | CTP + H+ + 1,2-diisoheptadecanoyl-sn-glycerol 3-phosphate (15-methyl-hexadecanoyl, iso-C17) → CDP-1,2-diisoheptadecanoylglycerol (15-methyl-hexadecanoyl, iso-C17) + Diphosphate | cytoplasm | 2.7.7.41 | HP2018_RS01090 or WP_000656957.1 | -
PGSAI17: isoheptadecanoyl-CDPdiacylglycerolsn-glycerol-3-phosphate 3-phosphatidyltransferase | CDP-1,2-diisoheptadecanoylglycerol (15-methyl-hexadecanoyl, iso-C17) + Glycerol 3-phosphate → CMP + H+ + Phosphatidylglycerophosphate (15-methyl-hexadecanoyl, iso-C17) | cytoplasm | 2.7.8.5 | WP_000866199.1 or HP2018_RS02145 | -
PGPPI17: isoheptadecanoyl-Phosphatidylglycerophosphate phosphohydrolase | H2O + Phosphatidylglycerophosphate (15-methyl-hexadecanoyl, iso-C17) → Phosphatidylglycerol (15-methyl-hexadecanoyl, iso-C17) + phosphate | cytoplasm | 3.1.3.27 | WP_000357115.1 or HP2018_RS03500 | -
PSSAI17: isoheptadecanoyl-CDPdiacylglycerol-serine O-phosphatidyltransferase | CDP-1,2-diisoheptadecanoylglycerol (15-methyl-hexadecanoyl, iso-C17) + L-serine → CMP + H+ + Phosphatidylserine (15-methyl-hexadecanoyl, iso-C17) | cytoplasm | 2.7.8.8 | HP2018_RS01875 or WP_001122213.1 | -
PSDI17: isoheptadecanoyl-phosphatidylserine decarboxylase | H+ + Phosphatidylserine (15-methyl-hexadecanoyl, iso-C17) → CO2 + Phosphatidylethanolamine (15-methyl-hexadecanoyl, iso-C17) | cytoplasm | 4.1.1.65 | WP_000226151.1 | -
G3PATI17: isoheptadecanoyl-glycerol-3-phosphate O-acyltransferase | Glycerol 3-phosphate + fa11coa, Iso-C17:0 CoA Isoheptadecanoyl-CoA → 1-isoheptadecanoyl-sn-glycerol 3-phosphate (15-methyl-hexadecanoyl, iso-C17) + CoA | cytoplasm | 2.3.1.15 | WP_001899906.1 or (HP2018_RS07115 and HP2018_RS01015) | -
ACOAAGPATI16: isohexadecanoyl-1-acylglycerol-3-phosphate O-acyltransferase | 1-isohexadecanoyl-sn-glycerol 3-phosphate (14-methyl-pentadecanoyl, iso-C16) + fa6coa,Iso-C16:0 CoA Isohexadecanoyl-CoA → CoA + H+ + 1,2-diisohexadecanoyl-sn-glycerol 3-phosphate (14-methyl-pentadecanoyl, iso-C16) | cytoplasm | 2.3.1.51 | WP_000841634.1 or HP2018_RS06455 | -
DASYNI16: isohexadecanoyl-phosphatidate cytidylyltransferase | CTP + H+ + 1,2-diisohexadecanoyl-sn-glycerol 3-phosphate (14-methyl-pentadecanoyl, iso-C16) → CDP-1,2-diisohexadecanoylglycerol (14-methyl-pentadecanoyl, iso-C16) + Diphosphate | cytoplasm | 2.7.7.41 | WP_000656957.1 or HP2018_RS01090 | -
PGSAI16: isohexadecanoyl-CDPdiacylglycerolsn-glycerol-3-phosphate 3-phosphatidyltransferase | CDP-1,2-diisohexadecanoylglycerol (14-methyl-pentadecanoyl, iso-C16) + Glycerol 3-phosphate → CMP + H+ + Phosphatidylglycerophosphate (14-methylpentadecanoyl, iso-C16) | cytoplasm | 2.7.8.5 | HP2018_RS02145 or WP_000866199.1 | -
PGPPI16: isohexadecanoyl-Phosphatidylglycerophosphate phosphohydrolase | H2O + Phosphatidylglycerophosphate (14-methylpentadecanoyl, iso-C16) → Phosphatidylglycerol (14-methylpentadecanoyl, iso-C16) + phosphate | cytoplasm | 3.1.3.27 | HP2018_RS03500 or WP_000357115.1 | -
PSSAI16: isohexadecanoyl-CDPdiacylglycerol-serine O-phosphatidyltransferase | CDP-1,2-diisohexadecanoylglycerol (14-methyl-pentadecanoyl, iso-C16) + L-serine → CMP + H+ + Phosphatidylserine (14-methyl-pentadecanoyl, iso-C16) | cytoplasm | 2.7.8.8 | WP_001122213.1 or HP2018_RS01875 | -
PSDI16: isohexadecanoyl-phosphatidylserine decarboxylase | H+ + Phosphatidylserine (14-methyl-pentadecanoyl, iso-C16) → CO2 + Phosphatidylethanolamine (14-methyl-pentadecanoyl, iso-C16) | cytoplasm | 4.1.1.65 | WP_000226151.1 | -
G3PATI16: isohexadecanoyl-glycerol-3-phosphate O-acyltransferase | Glycerol 3-phosphate + H+ + fa6coa,Iso-C16:0 CoA Isohexadecanoyl-CoA → 1-isohexadecanoyl-sn-glycerol 3-phosphate (14-methyl-pentadecanoyl, iso-C16) + CoA | cytoplasm | 2.3.1.15 | WP_001899906.1 or (HP2018_RS07115 and HP2018_RS01015) | -
ACOAAGPATAI15: anteisopentadecanoyl-1-acylglycerol-3-phosphate O-acyltransferase | 1-anteisopentadecanoyl-sn-glycerol 3-phosphate (12-methyl-tetradecanoyl, anteiso-C15) + fa4coa,Anteiso-C15:0 CoA Anteisopentadecanoyl-CoA → CoA + H+ + 1,2-dianteisopentadecanoyl-sn-glycerol 3-phosphate (12-methyl-tetradecanoyl, anteiso-C15) | cytoplasm | 2.3.1.51 | HP2018_RS06455 or WP_000841634.1 | -
DASYNAI15: anteisopentadecanoyl-phosphatidate cytidylyltransferase | CTP + H+ + 1,2-dianteisopentadecanoyl-sn-glycerol 3-phosphate (12-methyl-tetradecanoyl, anteiso-C15) → CDP-1,2-dianteisopentadecanoylglycerol (12-methyl-tetradecanoyl, anteiso-C15) + Diphosphate | cytoplasm | 2.7.7.41 | WP_000656957.1 or HP2018_RS01090 | -
PGSAAI15: anteisopentadecanoyl-CDPdiacylglycerolsn-glycerol-3-phosphate 3-phosphatidyltransferase | CDP-1,2-dianteisopentadecanoylglycerol (12-methyl-tetradecanoyl, anteiso-C15) + Glycerol 3-phosphate → CMP + H+ + Phosphatidylglycerophosphate (12-methyl-tetradecanoyl, anteiso-C15) | cytoplasm | 2.7.8.5 | HP2018_RS02145 or WP_000866199.1 | -
PGPPAI15: anteisopentadecanoyl-Phosphatidylglycerophosphate phosphohydrolase | H2O + Phosphatidylglycerophosphate (12-methyl-tetradecanoyl, anteiso-C15) → Phosphatidylglycerol (12-methyl-tetradecanoyl, anteiso-C15) + phosphate | cytoplasm | 3.1.3.27 | WP_000357115.1 or HP2018_RS03500 | -
PSSAAI15: anteisopentadecanoyl-CDPdiacylglycerol-serine O-phosphatidyltransferase | CDP-1,2-dianteisopentadecanoylglycerol (12-methyl-tetradecanoyl, anteiso-C15) + L-serine → CMP + H+ + Phosphatidylserine (12-methyl-tetradecanoyl, anteiso-C15) | cytoplasm | 2.7.8.8 | HP2018_RS01875 or WP_001122213.1 | -
PSDAI15: anteisopentadecanoyl-phosphatidylserine decarboxylase | H+ + Phosphatidylserine (12-methyl-tetradecanoyl, anteiso-C15) → CO2 + Phosphatidylethanolamine (12-methyl-tetradecanoyl, anteiso-C15) | cytoplasm | 4.1.1.65 | WP_000226151.1 | -
G3PATAI15: anteisopentadecanoyl-glycerol-3-phosphate O-acyltransferase | fa4coa,Anteiso-C15:0 CoA Anteisopentadecanoyl-CoA + Glycerol 3-phosphate + H+ → 1-anteisopentadecanoyl-sn-glycerol 3-phosphate (12-methyl-tetradecanoyl, anteiso-C15) + CoA | cytoplasm | 2.3.1.15 | WP_001899906.1 or (HP2018_RS07115 and HP2018_RS01015) | -
ACOAAGPATAI17: anteisoheptadecanoyl-1-acylglycerol-3-phosphate O-acyltransferase | 1-anteisoheptadecanoyl-sn-glycerol 3-phosphate (14-methyl-hexadecanoyl, anteiso-C17) + fa12coa,Anteiso-C17:0 CoA Anteisoheptadecanoyl-CoA → CoA + 1,2-dianteisoheptadecanoyl-sn-glycerol 3-phosphate (14-methyl-hexadecanoyl, anteiso-C17) | cytoplasm | 2.3.1.51 | HP2018_RS06455 or WP_000841634.1 | -
DASYNAI17: anteisoheptadecanoyl-phosphatidate cytidylyltransferase | CTP + H+ + 1,2-dianteisoheptadecanoyl-sn-glycerol 3-phosphate (14-methyl-hexadecanoyl, anteiso-C17) → CDP-1,2-dianteisoheptadecanoylglycerol (14-methyl-hexadecanoyl, anteiso-C17) + Diphosphate | cytoplasm | 2.7.7.41 | WP_000656957.1 or HP2018_RS01090 | -
PGSAAI17: anteisoheptadecanoyl-CDPdiacylglycerolsn-glycerol-3-phosphate 3-phosphatidyltransferase | CDP-1,2-dianteisoheptadecanoylglycerol (14-methyl-hexadecanoyl, anteiso-C17) + Glycerol 3-phosphate → CMP + H+ + Phosphatidylglycerophosphate (14-methyl-hexadecanoyl, anteiso-C17) | cytoplasm | 2.7.8.5 | WP_000866199.1 or HP2018_RS02145 | -
PGPPAI17: anteisoheptadecanoyl-Phosphatidylglycerophosphate phosphohydrolase | H2O + Phosphatidylglycerophosphate (14-methyl-hexadecanoyl, anteiso-C17) → Phosphatidylglycerol (14-methyl-hexadecanoyl, anteiso-C17) + phosphate | cytoplasm | 3.1.3.27 | HP2018_RS03500 or WP_000357115.1 | -
PSSAAI17: anteisoheptadecanoyl-CDPdiacylglycerol-serine O-phosphatidyltransferase | CDP-1,2-dianteisoheptadecanoylglycerol (14-methyl-hexadecanoyl, anteiso-C17) + L-serine → CMP + H+ + Phosphatidylserine (14-methyl-hexadecanoyl, anteiso-C17) | cytoplasm | 2.7.8.8 | WP_001122213.1 or HP2018_RS01875 | -
PSDAI17: anteisoheptadecanoyl-phosphatidylserine decarboxylase | H+ + Phosphatidylserine (14-methyl-hexadecanoyl, anteiso-C17) → CO2 + Phosphatidylethanolamine (14-methyl-hexadecanoyl, anteiso-C17) | cytoplasm | 4.1.1.65 | WP_000226151.1 | -
G3PATAI17: anteisoheptadecanoyl-glycerol-3-phosphate O-acyltransferase | fa12coa,Anteiso-C17:0 CoA Anteisoheptadecanoyl-CoA + Glycerol 3-phosphate → 1-anteisoheptadecanoyl-sn-glycerol 3-phosphate (14-methyl-hexadecanoyl, anteiso-C17) + CoA | cytoplasm | 2.3.1.15 | WP_001899906.1 or (HP2018_RS01015 and HP2018_RS07115) | -
ALAAH: N-Acyl-L-amino-acid amidohydrolase | N-Acyl-L-amino acid + H2O ⇌ R total + H+ + L-2-Amino acid | cytoplasm | - | WP_000992389.1 | -
CHCOAL: 6-carboxyhexanoate-CoA ligase | ATP + CoA + Pimelate → AMP + Pimeloyl-CoA + Diphosphate | cytoplasm | 6.2.1.14 | - | -
CHOLDH: Choline dehydrogenase (NADP) | Choline + NADP+ ⇌ betaine aldehyde + H+ + NADPH | cytoplasm | - | HP2018_RS07270 or HP2018_RS05210 | -
DAGK120: diacylglycerol kinase (n-C12:0) | 1,2-Diacyl-sn-glycerol (didodecanoyl, n-C12:0) + ATP → ADP + H+ + 1,2-didodecanoyl-sn-glycerol 3-phosphate | cytoplasm | 2.7.1.107 | HP2018_RS03345 or WP_001279195.1 | -
DASYN120: CDP-diacylglycerol synthetase (n-C12:0) | CTP + H+ + 1,2-didodecanoyl-sn-glycerol 3-phosphate → CDP-1,2-didodecanoylglycerol + Diphosphate | cytoplasm | 2.7.7.41 | WP_000656957.1 or HP2018_RS01090 | -
CDAPPA120: CDP-Diacylglycerol pyrophostatase (n-C12:0) | CDP-1,2-didodecanoylglycerol + H2O → CMP + 2 H+ + 1,2-didodecanoyl-sn-glycerol 3-phosphate | cytoplasm | 3.6.1.26 | HP2018_RS04160 | -
PGSA120: Phosphatidylglycerol synthase (n-C12:0) | CDP-1,2-didodecanoylglycerol + Glycerol 3-phosphate → CMP + H+ + Phosphatidylglycerophosphate (didodecanoyl, n-C12:0) | cytoplasm | 2.7.8.5 | WP_000866199.1 or HP2018_RS02145 | -
PGPP120: phosphatidylglycerol phosphate phosphatase (n-C14:0) | H2O + Phosphatidylglycerophosphate (didodecanoyl, n-C12:0) → Phosphatidylglycerol (didodecanoyl, n-C12:0) + phosphate | cytoplasm | 3.1.3.27 | WP_000357115.1 or HP2018_RS03500 | -
PSSA120: Phosphatidylserine syntase (n-C12:0) | CDP-1,2-didodecanoylglycerol + L-serine → CMP + H+ + phosphatidylserine (didodecanoyl, n-C12:0) | cytoplasm | 2.7.8.8 | HP2018_RS01875 or WP_001122213.1 | -
PSD120: Phosphatidylserine decarboxylase (n-C12:0) | H+ + phosphatidylserine (didodecanoyl, n-C12:0) → CO2 + phosphatidylethanolamine (didodecanoyl, n-C12:0) | cytoplasm | 4.1.1.65 | WP_000226151.1 | -
DAGK140: diacylglycerol kinase (n-C14:0) | 1,2-Diacyl-sn-glycerol (ditetradecanoyl, n-C14:0) + ATP → ADP + H+ + 1,2-ditetradecanoyl-sn-glycerol 3-phosphate | cytoplasm | 2.7.1.107 | HP2018_RS03345 or WP_001279195.1 | -
DAGK141: diacylglycerol kinase (n-C14:1) | 1,2-Diacyl-sn-glycerol (ditetradec-7-enoyl, n-C14:1) + ATP → ADP + H+ + 1,2-ditetradec-7-enoyl-sn-glycerol 3-phosphate | cytoplasm | 2.7.1.107 | HP2018_RS03345 or WP_001279195.1 | -
DASYN141: CDP-diacylglycerol synthetase (n-C14:1) | CTP + H+ + 1,2-ditetradec-7-enoyl-sn-glycerol 3-phosphate → CDP-1,2-ditetradec-7-enoylglycerol + Diphosphate | cytoplasm | 2.7.7.41 | WP_000656957.1 or HP2018_RS01090 | -
CDAPPA141: CDP-Diacylglycerol pyrophostatase (n-C14:1) | CDP-1,2-ditetradec-7-enoylglycerol + H2O → CMP + 2 H+ + 1,2-ditetradec-7-enoyl-sn-glycerol 3-phosphate | cytoplasm | 3.6.1.26 | HP2018_RS04160 | -
PGSA141: Phosphatidylglycerol synthase (n-C14:1) | CDP-1,2-ditetradec-7-enoylglycerol + Glycerol 3-phosphate → CMP + H+ + Phosphatidylglycerophosphate (ditetradec-7-enoyl, n-C14:1) | cytoplasm | 2.7.8.5 | HP2018_RS02145 or WP_000866199.1 | -
PGPP141: phosphatidylglycerol phosphate phosphatase (n-C14:1) | H2O + Phosphatidylglycerophosphate (ditetradec-7-enoyl, n-C14:1) → Phosphatidylglycerol (ditetradec-7-enoyl, n-C14:1) + phosphate | cytoplasm | 3.1.3.27 | WP_000357115.1 or HP2018_RS03500 | -
PSSA141: Phosphatidylserine syntase (n-C14:1) | CDP-1,2-ditetradec-7-enoylglycerol + L-serine → CMP + H+ + phosphatidylserine (ditetradec-7-enoyl, n-C14:1) | cytoplasm | 2.7.8.8 | WP_001122213.1 or HP2018_RS01875 | -
PSD141: Phosphatidylserine decarboxylase (n-C14:1) | H+ + phosphatidylserine (ditetradec-7-enoyl, n-C14:1) → CO2 + phosphatidylethanolamine (ditetradec-7-enoyl, n-C14:1) | cytoplasm | 4.1.1.65 | WP_000226151.1 | -
DAGK160: diacylglycerol kinase (n-C16:0) | 1,2-Diacyl-sn-glycerol (dihexadecanoyl, n-C16:0) + ATP → ADP + H+ + 1,2-dihexadecanoyl-sn-glycerol 3-phosphate | cytoplasm | 2.7.1.107 | HP2018_RS03345 or WP_001279195.1 | -
DAGK161: diacylglycerol kinase (n-C16:1) | 1,2-Diacyl-sn-glycerol (dihexadec-9-enoyl, n-C16:1) + ATP → ADP + H+ + 1,2-dihexadec-9-enoyl-sn-glycerol 3-phosphate | cytoplasm | 2.7.1.107 | HP2018_RS03345 or WP_001279195.1 | -
DASYN161: CDP-diacylglycerol synthetase (n-C16:1) | CTP + H+ + 1,2-dihexadec-9-enoyl-sn-glycerol 3-phosphate → CDP-1,2-dihexadec-9-enoylglycerol + Diphosphate | cytoplasm | 2.7.7.41 | WP_000656957.1 or HP2018_RS01090 | -
CDAPPA161: CDP-Diacylglycerol pyrophostatase (n-C16:1) | CDP-1,2-dihexadec-9-enoylglycerol + H2O → CMP + 2 H+ + 1,2-dihexadec-9-enoyl-sn-glycerol 3-phosphate | cytoplasm | 3.6.1.26 | HP2018_RS04160 | -
PGSA161: Phosphatidylglycerol synthase (n-C16:1) | CDP-1,2-dihexadec-9-enoylglycerol + Glycerol 3-phosphate → CMP + H+ + Phosphatidylglycerophosphate (dihexadec-9-enoyl, n-C16:1) | cytoplasm | 2.7.8.5 | HP2018_RS02145 or WP_000866199.1 | -
PGPP161: phosphatidylglycerol phosphate phosphatase (n-C16:1) | H2O + Phosphatidylglycerophosphate (dihexadec-9-enoyl, n-C16:1) → Phosphatidylglycerol (dihexadec-9-enoyl, n-C16:1) + phosphate | cytoplasm | 3.1.3.27 | WP_000357115.1 or HP2018_RS03500 | -
PSSA161: Phosphatidylserine syntase (n-C16:1) | CDP-1,2-dihexadec-9-enoylglycerol + L-serine → CMP + H+ + phosphatidylserine (dihexadec-9-enoyl, n-C16:1) | cytoplasm | 2.7.8.8 | WP_001122213.1 or HP2018_RS01875 | -
PSD161: Phosphatidylserine decarboxylase (n-C16:1) | H+ + phosphatidylserine (dihexadec-9-enoyl, n-C16:1) → CO2 + phosphatidylethanolamine (dihexadec-9enoyl, n-C16:1) | cytoplasm | 4.1.1.65 | WP_000226151.1 | -
DAGK180: diacylglycerol kinase (n-C18:0) | 1,2-Diacyl-sn-glycerol (dioctadecanoyl, n-C18:0) + ATP → ADP + H+ + 1,2-dioctadecanoyl-sn-glycerol 3-phosphate | cytoplasm | 2.7.1.107 | WP_001279195.1 or HP2018_RS03345 | -
DAGK181: diacylglycerol kinase (n-C18:1) | 1,2-Diacyl-sn-glycerol (dioctadec-11-enoyl, n-C18:1) + ATP → ADP + H+ + 1,2-dioctadec-11-enoyl-sn-glycerol 3-phosphate | cytoplasm | 2.7.1.107 | WP_001279195.1 or HP2018_RS03345 | -
DASYN181: CDP-diacylglycerol synthetase (n-C18:1) | CTP + H+ + 1,2-dioctadec-11-enoyl-sn-glycerol 3-phosphate → CDP-1,2-dioctadec-11-enoylglycerol + Diphosphate | cytoplasm | 2.7.7.41 | HP2018_RS01090 or WP_000656957.1 | -
CDAPPA181: CDP-Diacylglycerol pyrophostatase (n-C18:1) | CDP-1,2-dioctadec-11-enoylglycerol + H2O → CMP + 2 H+ + 1,2-dioctadec-11-enoyl-sn-glycerol 3-phosphate | cytoplasm | 3.6.1.26 | HP2018_RS04160 | -
PGSA181: Phosphatidylglycerol synthase (n-C18:1) | CDP-1,2-dioctadec-11-enoylglycerol + Glycerol 3-phosphate → CMP + H+ + Phosphatidylglycerophosphate (dioctadec-11-enoyl, n-C18:1) | cytoplasm | 2.7.8.5 | HP2018_RS02145 or WP_000866199.1 | -
PGPP181: phosphatidylglycerol phosphate phosphatase (n-C18:1) | H2O + Phosphatidylglycerophosphate (dioctadec-11-enoyl, n-C18:1) → Phosphatidylglycerol (dioctadec-11-enoyl, n-C18:1) + phosphate | cytoplasm | 3.1.3.27 | HP2018_RS03500 or WP_000357115.1 | -
PSSA181: Phosphatidylserine syntase (n-C18:1) | CDP-1,2-dioctadec-11-enoylglycerol + L-serine → CMP + H+ + phosphatidylserine (dioctadec-11-enoyl, n-C18:1) | cytoplasm | 2.7.8.8 | WP_001122213.1 or HP2018_RS01875 | -
PSD181: Phosphatidylserine decarboxylase (n-C18:1) | H+ + phosphatidylserine (dioctadec-11-enoyl, n-C18:1) → CO2 + phosphatidylethanolamine (dioctadec-11-enoyl, n-C18:1) | cytoplasm | 4.1.1.65 | WP_000226151.1 | -
EPCTX: Ethanolamine-Phosphate Cytidylyltransferase | (2-Aminoethyl)phosphonate + CTP + H+ → CMP-2-aminoethylphosphonate + Diphosphate | cytoplasm | 2.7.7.14 | HP2018_RS06405 | -
G3PAT120: glycerol-3-phosphate acyltransferase (C12:0) | Dodecanoyl-ACP (n-C12:0ACP) + Glycerol 3-phosphate → 1-acyl-sn-glycerol 3-phosphate(2-) + acyl carrier protein | cytoplasm | 2.3.1.15 | WP_001899906.1 or (HP2018_RS07115 and HP2018_RS01015) | -
AGPAT120: 1-tetradecanoyl-sn-glycerol 3-phosphate O-acyltransferase (n-C12:0) | 1-acyl-sn-glycerol 3-phosphate(2-) + Dodecanoyl-ACP (n-C12:0ACP) → acyl carrier protein + 1,2-didodecanoyl-sn-glycerol 3-phosphate | cytoplasm | 2.3.1.51 | WP_000841634.1 or HP2018_RS06455 | -
G3PAT140: glycerol-3-phosphate acyltransferase (C14:0) | Glycerol 3-phosphate + Myristoyl-ACP (n-C14:0ACP) → 1-tetradecanoyl-sn-glycerol 3-phosphate + acyl carrier protein | cytoplasm | 2.3.1.15 | WP_001899906.1 or (HP2018_RS07115 and HP2018_RS01015) | -
AGPAT140: 1-tetradecanoyl-sn-glycerol 3-phosphate O-acyltransferase (n-C14:0) | 1-tetradecanoyl-sn-glycerol 3-phosphate + Myristoyl-ACP (n-C14:0ACP) → acyl carrier protein + 1,2-ditetradecanoyl-sn-glycerol 3-phosphate | cytoplasm | 2.3.1.51 | WP_000841634.1 or HP2018_RS06455 | -
G3PAT141: glycerol-3-phosphate acyltransferase (C14:1) | Glycerol 3-phosphate + cis-tetradec-7-enoyl-[acyl-carrier protein] (n-C14:1) → 1-tetradec-7-enoyl-sn-glycerol 3-phosphate + acyl carrier protein | cytoplasm | 2.3.1.15 | WP_001899906.1 or (HP2018_RS07115 and HP2018_RS01015) | -
AGPAT141: 1-tetradec-7-enoyl-sn-glycerol 3-phosphate O-acyltransferase (n-C14:1) | 1-tetradec-7-enoyl-sn-glycerol 3-phosphate + cis-tetradec-7-enoyl-[acyl-carrier protein] (n-C14:1) → acyl carrier protein + 1,2-ditetradec-7-enoyl-sn-glycerol 3-phosphate | cytoplasm | 2.3.1.51 | WP_000841634.1 or HP2018_RS06455 | -
G3PAT160: glycerol-3-phosphate acyltransferase (C16:0) | Glycerol 3-phosphate + Palmitoyl-ACP (n-C16:0ACP) → 1-hexadecanoyl-sn-glycerol 3-phosphate + acyl carrier protein | cytoplasm | 2.3.1.15 | WP_001899906.1 or (HP2018_RS07115 and HP2018_RS01015) | -
AGPAT160: 1-hexadecanoyl-sn-glycerol 3-phosphate O-acyltransferase (n-C16:0) | 1-hexadecanoyl-sn-glycerol 3-phosphate + Palmitoyl-ACP (n-C16:0ACP) → acyl carrier protein + 1,2-dihexadecanoyl-sn-glycerol 3-phosphate | cytoplasm | 2.3.1.51 | HP2018_RS06455 or WP_000841634.1 | -
G3PAT161: glycerol-3-phosphate acyltransferase (C16:1) | Glycerol 3-phosphate + cis-hexadec-9-enoyl-[acyl-carrier protein] (n-C16:1) → 1-hexadec-9-enoyl-sn-glycerol 3-phosphate + acyl carrier protein | cytoplasm | 2.3.1.15 | WP_001899906.1 or (HP2018_RS01015 and HP2018_RS07115) | -
AGPAT161: 1-hexadec-7-enoyl-sn-glycerol 3-phosphate O-acyltransferase (n-C16:1) | 1-hexadec-9-enoyl-sn-glycerol 3-phosphate + cis-hexadec-9-enoyl-[acyl-carrier protein] (n-C16:1) → acyl carrier protein + 1,2-dihexadec-9-enoyl-sn-glycerol 3-phosphate | cytoplasm | 2.3.1.51 | HP2018_RS06455 or WP_000841634.1 | -
G3PAT180: glycerol-3-phosphate acyltransferase (C18:0) | Glycerol 3-phosphate + Octadecanoyl-ACP (n-C18:0ACP) → 1-octadecanoyl-sn-glycerol 3-phosphate + acyl carrier protein | cytoplasm | 2.3.1.15 | WP_001899906.1 or (HP2018_RS01015 and HP2018_RS07115) | -
AGPAT180: 1-octadecanoyl-sn-glycerol 3-phosphate O-acyltransferase (n-C18:0) | 1-octadecanoyl-sn-glycerol 3-phosphate + Octadecanoyl-ACP (n-C18:0ACP) → acyl carrier protein + 1,2-dioctadecanoyl-sn-glycerol 3-phosphate | cytoplasm | 2.3.1.51 | HP2018_RS06455 or WP_000841634.1 | -
G3PAT181: glycerol-3-phosphate acyltransferase (C18:1) | Glycerol 3-phosphate + cis-octadec-11-enoyl-[acyl-carrier protein] (n-C18:1) → 1-octadec-11-enoyl-sn-glycerol 3-phosphate + acyl carrier protein | cytoplasm | 2.3.1.15 | WP_001899906.1 or (HP2018_RS07115 and HP2018_RS01015) | -
AGPAT181: 1-octadec-7-enoyl-sn-glycerol 3-phosphate O-acyltransferase (n-C18:1) | 1-octadec-11-enoyl-sn-glycerol 3-phosphate + cis-octadec-11-enoyl-[acyl-carrier protein] (n-C18:1) → acyl carrier protein + 1,2-dioctadec-11-enoyl-sn-glycerol 3-phosphate | cytoplasm | 2.3.1.51 | WP_000841634.1 or HP2018_RS06455 | -
G3PD1: Glycerol-3-Phosphate Dehydrogenase (NAD) | Glycerol 3-phosphate + NAD+ ⇌ Dihydroxyacetone phosphate + H+ + NADH | cytoplasm | 1.1.1.94 | HP2018_RS04610 or HP2018_RS04610 | -
G3PD2: glycerol-3-phosphate dehydrogenase (NADP) | Glycerol 3-phosphate + NADP+ → Dihydroxyacetone phosphate + H+ + NADPH | cytoplasm | 1.1.1.94 | HP2018_RS04610 or HP2018_RS04610 | -
HMR_0634: Phosphatidylcholine:Sterol O-Acyltransferase | cholesterol + Phosphatidylcholine → lysophosphatidylcholine + cholesterol ester | cytoplasm | 2.3.1.43 | WP_000491889.1 or HP2018_RS02855 | -
LPCHOL23AM: Lysolecithin 2,3-acylmutase | 2-Acyl-Sn-Glycero-3-Phosphocholine ⇌ lysophosphatidylcholine | cytoplasm | - | HP2018_RS00395 or HP2018_RS06095 or WP_000688374.1 | -
IAHDGK: anteisoheptadecanoyl-Diacylglycerol kinase | 1,2-Dianteisoheptadecanoyl-sn-glycerol + ATP → ADP + H+ + 1,2-dianteisoheptadecanoyl-sn-glycerol 3-phosphate (14-methyl-hexadecanoyl, anteiso-C17) | cytoplasm | 2.7.1.107 | HP2018_RS03345 or WP_001279195.1 | -
IAPDGK: anteisopentadecanoyl-Diacylglycerol kinase | 1,2-Dianteisopentadecanoyl-sn-glycerol + ATP → ADP + H+ + 1,2-dianteisopentadecanoyl-sn-glycerol 3-phosphate (12-methyl-tetradecanoyl, anteiso-C15) | cytoplasm | 2.7.1.107 | HP2018_RS03345 or WP_001279195.1 | -
IHDGK: isoheptadecanoyl-Diacylglycerol kinase | 1,2-Diisoheptadecanoyl-sn-glycerol + ATP → ADP + H+ + 1,2-diisoheptadecanoyl-sn-glycerol 3-phosphate (15-methyl-hexadecanoyl, iso-C17) | cytoplasm | 2.7.1.107 | WP_001279195.1 or HP2018_RS03345 | -
IHXDGK: isohexadecanoyl-Diacylglycerol kinase | 1,2-Diisohexadecanoyl-sn-glycerol + ATP → ADP + H+ + 1,2-diisohexadecanoyl-sn-glycerol 3-phosphate (14-methyl-pentadecanoyl, iso-C16) | cytoplasm | 2.7.1.107 | WP_001279195.1 or HP2018_RS03345 | -
IPDGK: isopentadecanoyl-Diacylglycerol kinase | 1,2-Diisopentadecanoyl-sn-glycerol + ATP → ADP + H+ + 1,2-diisopentadecanoyl-sn-glycerol 3-phosphate (13-methyl-tetradecanoyl, iso-C15) | cytoplasm | 2.7.1.107 | WP_001279195.1 or HP2018_RS03345 | -
ITDGK: isotetradecanoyl-Diacylglycerol kinase | 1,2-Diisotetradecanoyl-sn-glycerol + ATP → ADP + H+ + 1,2-diisotetradecanoyl-sn-glycerol 3-phosphate (12-methyl-tridecanoyl, iso-C14) | cytoplasm | 2.7.1.107 | WP_001279195.1 or HP2018_RS03345 | -
MEAPCT: CTP:N-methylethanolamine-phosphate cytidylyltransferase | N-methylethanolaminium phosphate(1-) + CTP + H+ ⇌ CDP-N-methylethanolamine + Diphosphate | cytoplasm | - | HP2018_RS02130 | -
PETHCT: Phosphoethanolamine Cytidyltransferase | CTP + O-phosphonatoethanaminium(1-) + H+ → CDP-ethanolamine(1-) + Diphosphate | cytoplasm | 2.7.7.14 | HP2018_RS06405 | -
AGLPET: Alkyl Acylglycerol Phosphoethanolamine Transferase | 1-alkyl 2-acylglycerol + CDP-ethanolamine(1-) + H+ → 1-alkyl 2-acylglycerol 3-phosphoethanolamine + CMP + H2O | cytoplasm | - | HP2018_RS02335 or WP_000967167.1 | -

Genes: HP2018_RS00480, WP_001198988.1, HP2018_RS06455, WP_000841634.1, HP2018_RS02335, WP_000967167.1, WP_000992389.1, HP2018_RS04160, HP2018_RS07270, HP2018_RS05210, HP2018_RS00960, HP2018_RS03345, WP_001279195.1, WP_000656957.1, HP2018_RS01090, HP2018_RS06405, WP_001899906.1, HP2018_RS07115, HP2018_RS01015, HP2018_RS04610, WP_000491889.1, HP2018_RS02855, HP2018_RS00395, HP2018_RS06095, WP_000688374.1, HP2018_RS02130, WP_000357115.1, HP2018_RS03500, WP_000866199.1, HP2018_RS02145, WP_000226151.1, HP2018_RS01875, WP_001122213.1